# Cardiolipin Biosynthesis CL(i-16:0/a-17:0/18:0/i-22:0) (PW374979)

Organism: Homo sapiens
Category: Metabolic

## Reactions among these elements
1. Dihydroxyacetone phosphate + NADH => Glycerol 3-phosphate + NAD; catalysed by Glycerol-3-phosphate dehydrogenase [NAD(+)], cytoplasmic (GPD1)

## Proteins
Glycerol-3-phosphate dehydrogenase [NAD(+)], cytoplasmic (GPD1, P21695); 1-Acyl-sn-glycerol-3-phosphate acyltransferase epsilon (AGPAT5, Q9NUQ2); Phosphatidate cytidylyltransferase 2 (CDS2, O95674); CDP-diacylglycerol--glycerol-3-phosphate 3-phosphatidyltransferase, mitochondrial (PGS1, Q32NB8); Phosphatidylglycerophosphatase and protein-tyrosine phosphatase 1 (PTPMT1, Q8WUK0); Cardiolipin synthase (CRLS1, Q9UJA2); Glycerol-3-phosphate acyltransferase

## Genes in the diagram
GPAM

## Metabolites
Anteisoheptadecanoyl-CoA; CDP-DG(i-16:0/a-17:0); Coenzyme A; Cytidine monophosphate; Cytidine triphosphate; Dihydroxyacetone phosphate; Glycerol 3-phosphate; Hydrogen Ion; Isohexadecanoyl-CoA; NAD; NADH; PG(16:0/16:0); Phosphate; Pyrophosphate; Water

## Summary
Cardiolipin (CL) is an important component of the inner mitochondrial membrane where it constitutes about 20% of the total lipid composition. It is essential for the optimal function of numerous enzymes that are involved in mitochondrial energy metabolism (Wikipedia). Cardiolipin biosynthesis occurs mainly in the mitochondria, but there also exists an alternative synthesis route for CDP-diacylglycerol that takes place in the endoplasmic reticulum. This second route may supplement this pathway. All membrane-localized enzymes are coloured dark green in the image. First, dihydroxyacetone phosphate (or glycerone phosphate) from glycolysis is used by the cytosolic enzyme glycerol-3-phosphate dehydrogenase [NAD(+)] to synthesize sn-glycerol 3-phosphate. Second, the mitochondrial outer membrane enzyme glycerol-3-phosphate acyltransferase esterifies an acyl-group to the sn-1 position of sn-glycerol 3-phosphate to form 1-acyl-sn-glycerol 3-phosphate (lysophosphatidic acid or LPA). Third, the enzyme 1-acyl-sn-glycerol-3-phosphate acyltransferase converts LPA into phosphatidic acid (PA or 1,2-diacyl-sn-glycerol 3-phosphate) by esterifying an acyl-group to the sn-2 position of the glycerol backbone. PA is then transferred to the inner mitochondrial membrane to continue cardiolipin synthesis. Fourth, magnesium-dependent phosphatidate cytidylyltransferase catalyzes the conversion of PA into CDP-diacylglycerol. Fifth, CDP-diacylglycerol--glycerol-3-phosphate 3-phosphatidyltransferase synthesizes phosphatidylglycerophosphate (PGP). Sixth, phosphatidylglycerophosphatase and protein-tyrosine phosphatase dephosphorylates PGP to form phosphatidylglycerol (PG). Last, cardiolipin synthase catalyzes the synthesis of cardiolipin by transferring a phosphatidyl group from a second CDP-diacylglycerol to PG. It requires a divalent metal cation cofactor.

## References
PMID 16678169, PMID 21173190, PMID 22409430, PMID 16460752